AGORA2 Pseudomonas aeruginosa 213BR: Propanoate metabolism
Organism: Pseudomonas aeruginosa 213BR
16 reactions and 39 genes.
Reactions are grouped by the subsystem they have in other AGORA2 strains.

reaction | equation | compartment | EC | gene rule | PMID
2HBO: 2-Hydroxybutyrate:NAD+ Oxidoreductase | 2-Hydroxybutyrate + NAD+ ⇌ 2-Oxobutanoate + H+ + NADH | cytoplasm | 1.1.1.27 | IAK_RS0112825 or IAK_RS0127250 | -
AACOAT: Acetoacetyl Coenzyme A:Acetate Coa-Transferase | Acetoacetate + ATP + CoA → Acetoacetyl-CoA + AMP + Diphosphate | cytoplasm | 6.2.1.16 | WP_019726131.1 or IAK_RS0110660 or IAK_RS0113985 or ((IAK_RS0117025 or WP_003091643.1 or IAK_RS0108640 or IAK_RS0113030 or WP_003103012.1 or IAK_RS0119150 or IAK_RS0113985 or WP_003091644.1 or IAK_RS0121930 or IAK_RS0119145 or IAK_RS31800) and unknown gene) | -
MMCOAH: (S)-Methylmalonyl-CoA hydrolase | H2O + (S)-methylmalonyl-CoA(5-) ⇌ Methylmalonate + CoA + H+ | cytoplasm | - | IAK_RS0115515 or IAK_RS0121320 or IAK_RS0131145 | -
MMSAD4i: 3-Oxopropanoate:NADP+ oxidoreductase (decarboxylating, CoA-acetylating) irreversible | CoA + 3-oxopropanoate + NADP+ → Acetyl-CoA + CO2 + NADPH | cytoplasm | - | IAK_RS0101350 | -
MALCOAPYRCT: Malonyl CoA pyruvate carboxytransferase | Malonyl-CoA + Pyruvate ⇌ Acetyl-CoA + Oxaloacetate | cytoplasm | - | WP_003084569.1 or IAK_RS0102065 | -
MCITS: 2-Methylcitrate Synthase | H2O + Oxaloacetate + Propanoyl-CoA → 2-methylcitrate(3-) + CoA + H+ | cytoplasm | 2.3.3.5 | IAK_RS0104130 | -
MCITD: 2-methylcitrate dehydratase | 2-methylcitrate(3-) → (Z)-but-2-ene-1,2,3-tricarboxylate + H2O | cytoplasm | 4.2.1.79 | WP_004348281.1 or WP_019725842.1 or IAK_RS0104115 or IAK_RS0104125 | -
MICITD: 2-methylisocitrate dehydratase | (Z)-but-2-ene-1,2,3-tricarboxylate + H2O → (2S,3R)-3-hydroxybutane-1,2,3-tricarboxylate | cytoplasm | 4.2.1.99 | - | -
MCITL2: methylisocitrate lyase | (2S,3R)-3-hydroxybutane-1,2,3-tricarboxylate ⇌ Pyruvate + Succinate | cytoplasm | 4.1.3.30 | IAK_RS0104135 or WP_003103044.1 | -
PYRCT: S 2 Methyl 3 oxopropanoyl CoA pyruvate carboxyltransferase | (S)-methylmalonyl-CoA(5-) + Pyruvate ⇌ Oxaloacetate + Propanoyl-CoA | cytoplasm | - | WP_003084569.1 or IAK_RS0102065 | -
PTA2: Phosphate acetyltransferase | phosphate + Propanoyl-CoA → CoA + Propanoyl phosphate | cytoplasm | 2.3.1.8 | IAK_RS0104315 or WP_003114221.1 | -
PPAKr: Propionate kinase | ADP + Propanoyl phosphate ⇌ ATP + Propionate | cytoplasm | 2.7.2.1 | IAK_RS0104320 | -
ACCOAL: Acetate Coenzyme A Ligase (ADP-Forming) | ATP + CoA + Propionate → ADP + phosphate + Propanoyl-CoA | cytoplasm | 6.2.1.13 | (IAK_RS0127050 or WP_003110260.1 or WP_003095161.1 or IAK_RS0104580) and IAK_RS0120440 | -
ACS2: Acetyl Coenzyme A Synthase (Propionate) | ATP + CoA + Propionate → AMP + Propanoyl-CoA + Diphosphate | cytoplasm | 6.2.1.17 | IAK_RS0120440 | -
MMSAD5: 3-Oxopropanoate:NADP+ oxidoreductase (decarboxylating, CoA-acetylating) | CoA + 3-oxopropanoate + NADP+ ⇌ H+ + Malonyl-CoA + NADPH | cytoplasm | - | IAK_RS0119200 or IAK_RS0118175 or WP_003111187.1 or IAK_RS0101350 | -
MMTSAD: malonate-semialdehyde dehydrogenase (acetylating) | 2-methyl-3-oxopropanoate + CoA + NAD+ → H+ + (R)-methylmalonyl-CoA(5-) + NADH | cytoplasm | - | IAK_RS0101350 | -